1321939.6 (emmamglass/PATHGENN): Transport
Organism: Helicobacter pylori UM037
35 reactions.
The model file names no subsystems; reactions are grouped by the subsystem or pathway that their identifiers have in BiGG, VMH, KEGG or MetaCyc, so a group may be only a fragment of its pathway.

- Nicotinamide [extracellular] -> Nicotinamide [cytosol]. Nicotinamide Transport, no gene assigned.
- L-Methionine [extracellular] -> L-Methionine [cytosol]. L-methionine transport via diffusion (extracellular to periplasm), no gene assigned.
- PAN [extracellular] -> PAN [cytosol]. Pantothenate transport via diffusion (extracellular to periplasm), no gene assigned.
- L-Cysteine [extracellular] -> L-Cysteine [cytosol]. L-cysteine transport via diffusion (extracellular to periplasm), no gene assigned.
- L-Tyrosine [extracellular] -> L-Tyrosine [cytosol]. L-tyrosine transport via diffusion (extracellular to periplasm), no gene assigned.
- L-Tryptophan [extracellular] -> L-Tryptophan [cytosol]. tryptophan uptake, no gene assigned.
- L-Isoleucine [extracellular] -> L-Isoleucine [cytosol]. L-isoleucine transport via diffusion (extracellular to periplasm), no gene assigned.
- Riboflavin [extracellular] -> Riboflavin [cytosol]. Riboflavin permease, no gene assigned.
- L-Valine [extracellular] -> L-Valine [cytosol]. Trans-Rxnbwi-115362.Ce.Maizeexp.Val_Val, no gene assigned.
- L-Proline [extracellular] -> L-Proline [cytosol]. L-proline transport via diffusion (extracellular to periplasm), no gene assigned.
- Mg [extracellular] -> Mg [cytosol]. magnesium transport in/out via permease (no H+) (EC 1.A.35.-.-), no gene assigned.
- L-Histidine [extracellular] -> L-Histidine [cytosol]. L-histidine transport via diffusion (extracellular to periplasm), no gene assigned.
- Cytosine [extracellular] -> Cytosine [cytosol]. cytosine transport via diffusion (extracellular to periplasm), no gene assigned.
- Pyridoxol [extracellular] -> Pyridoxol [cytosol]. Vitamin B6 Transport (Plasma Membrane), no gene assigned.
- HYXN [extracellular] -> HYXN [cytosol]. Hypoxanthine transport via diffusion (extracellular to periplasm), no gene assigned.
- BIOT [extracellular] -> BIOT [cytosol]. TRANS-RXN0-240.cp, no gene assigned.
- Cl- [extracellular] -> Cl- [cytosol]. chloride (Cl-1) transport via diffusion (extracellular to periplasm), no gene assigned.
- L-Leucine [extracellular] -> L-Leucine [cytosol]. L-leucine transport via diffusion (extracellular to periplasm), no gene assigned.
- K+ [extracellular] -> K+ [cytosol]. Potassium uptake (EC 1.A.1.-.-), no gene assigned.
- Phosphate [extracellular] + 3 Na+ [extracellular] -> Phosphate [cytosol] + 3 Na+ [cytosol]. Phosphate Transport In/Out Via Three Na+ Symporter (EC 2.A.58.-.-), no gene assigned.
- Co2+ [extracellular] -> Co2+ [cytosol]. cobalt (Co+2) transport via diffusion (extracellular to periplasm), no gene assigned.
- L-Arginine [extracellular] -> L-Arginine [cytosol]. L-arginine transport via diffusion (extracellular to periplasm), no gene assigned.
- Ca2+ [extracellular] -> Ca2+ [cytosol]. calcium (Ca+2) transport via diffusion (extracellular to periplasm), no gene assigned.
- L-Lysine [extracellular] -> L-Lysine [cytosol]. L-lysine transport via diffusion (extracellular to periplasm), no gene assigned.
- Folate [extracellular] -> Folate [cytosol]. Folate Transport (Plasma Membrane), no gene assigned.
- Mn2+ [extracellular] -> Mn2+ [cytosol]. manganese transport in via permease (no H+), no gene assigned.
- L-Threonine [extracellular] -> L-Threonine [cytosol]. L-threonine transport via diffusion (extracellular to periplasm), no gene assigned.
- Phosphate [extracellular] -> Phosphate [cytosol]. phosphate transport via diffusion (extracellular to periplasm), no gene assigned.
- Glycine [extracellular] -> Glycine [cytosol]. Trans-Rxnbwi-115362.Ce.Maizeexp.Gly_Gly, no gene assigned.
- L-Glutamate [extracellular] + L-Aspartate [extracellular] -> L-Glutamate [cytosol] + L-Aspartate [cytosol]. aspartate-glutamate peroxisomal shuttle, no gene assigned.
- L-Asparagine [extracellular] -> L-Asparagine [cytosol]. Trans-Rxnbwi-115362.Ce.Maizeexp.Asn_Asn, no gene assigned.
- L-Serine [extracellular] -> L-Serine [cytosol]. L-serine transport via diffusion (extracellular to periplasm), no gene assigned.
- L-Glutamine [extracellular] -> L-Glutamine [cytosol]. L-glutamine transport via diffusion (extracellular to periplasm), no gene assigned.
- L-Phenylalanine [extracellular] -> L-Phenylalanine [cytosol]. L-phenylalanine transport via diffusion (extracellular to periplasm), no gene assigned.
- D-Glucose [extracellular] -> D-Glucose [cytosol]. glucose transport via diffusion (extracellular to periplasm), no gene assigned.